EMBL GEMs Acetivibrio ethanolgignens ACET 33324: Energy Metabolism
Organism: Acetivibrio ethanolgignens ACET 33324
6 reactions and 8 genes.
The model file names no subsystems; reactions are grouped by the subsystem or pathway that their identifiers have in BiGG, VMH, KEGG or MetaCyc, so a group may be only a fragment of its pathway.

1. Quinon:iron(III) oxidoreductase (FERIRDe)
   2 Fe3+ [extracellular space] + Ubiquinol [cytosol] → 2 Fe2+ [extracellular space] + 2 H+ [extracellular space] + Ubiquinone [cytosol]

2. NADH dehydrogenase (NADHDH)
   3 H+ [cytosol] + Nicotinamide adenine dinucleotide - reduced [cytosol] + Ubiquinone [cytosol] → Nicotinamide adenine dinucleotide [cytosol] + 2 H+ [extracellular space] + Ubiquinol [cytosol]
   Genes: WP_058352060.1 or WP_058353632.1 or WP_058353634.1

3. Ferredoxin NADH linked hydrogenase (HYDFDN)
   3 H+ + Nicotinamide adenine dinucleotide - reduced + Ferredoxin (reduced form 4:2) → 2 H2 + Nicotinamide adenine dinucleotide + Ferredoxin (oxidized form 4:2)  (cytosol)
   Genes: WP_058353631.1 and WP_058353632.1 and WP_058353634.1

4. Ferredoxin NADPH linked hydrogenase (HYDFDN2r)
   2 H2 + Nicotinamide adenine dinucleotide phosphate + Ferredoxin (oxidized form 4:2) ⇌ 3 H+ + Nicotinamide adenine dinucleotide phosphate - reduced + Ferredoxin (reduced form 4:2)  (cytosol)
   Genes: WP_058353631.1 and WP_058353632.1 and WP_058353634.1

5. Rubredoxin oxidoreductase (RDXR)
   Nicotinamide adenine dinucleotide - reduced + 2 Rubredoxin oxidized → H+ + Nicotinamide adenine dinucleotide + 2 Rubredoxin reduced  (cytosol)
   Genes: (WP_058351603.1 and WP_058351605.1) or (WP_058351603.1 and WP_083504115.1)

6. Rubredoxin oxygen reductase (ROO)
   4 H+ + O2 + 4 Rubredoxin reduced → 2 H2O + 4 Rubredoxin oxidized  (cytosol)
   Genes: (WP_058351605.1 and WP_058351800.1) or (WP_058351800.1 and WP_083504115.1)